119857.297 (emmamglass/PATHGENN): Terpenoid backbone biosynthesis
Organism: Francisella tularensis subsp. holarctica
10 reactions and 9 genes.
The model file names no subsystems; reactions are grouped by the subsystem or pathway that their identifiers have in BiGG, VMH, KEGG or MetaCyc, so a group may be only a fragment of its pathway.
Gene identifiers with a prefix, such as ftl:FTL_0151, appear to be sequence matches in KEGG and can belong to other species.

1. Cdp-Me Kinase, EC 2.7.1.148
   4--cytidine5-diphospho-2-C-methyl-D-erythritol + ATP <-> 2-phospho-4--cytidine5-diphospho-2-C-methyl-D-erythritol + ADP + H+  (cytosol)
   Genes: ftl:FTL_0151

2. (E)-4-hydroxy-3-methylbut-2-en-1-yl-diphosphate:oxidized ferredoxin, EC 1.17.7.1
   2-C-methyl-D-erythritol2-4-cyclodiphosphate + 2 Reducedferredoxin + 2 H+ <-> 1-Hydroxy-2-methyl-2-butenyl 4-diphosphate + 2 Oxidizedferredoxin + H2O  (cytosol)
   Genes: ftl:FTL_0875

3. (E)-4-hydroxy-3-methylbut-2-en-1-yl diphosphate reductase, EC 1.17.1.2
   NADH + H+ + 1-Hydroxy-2-methyl-2-butenyl 4-diphosphate -> DMAPP + H2O + NAD  (cytosol)
   Genes: sth:STH1670 or ftl:FTL_0327

4. (2E,6E)-farnesyl diphosphate synthetase, EC 2.5.1.1
   Isopentenyldiphosphate + DMAPP -> PPi + H+ + Geranyldiphosphate  (cytosol)
   Genes: ftl:FTL_0546

5. (2E,6E)-farnesyl diphosphate synthase, EC 2.5.1.10
   Geranyldiphosphate + Isopentenyldiphosphate -> PPi + H+ + Farnesyldiphosphate  (cytosol)
   Genes: ftl:FTL_0546

6. (2E,6E)-Farnesyl-Diphosphate:Isopentenyl-Diphosphate Farnesyltranstransferase (Adding 5 Isopentenyl Units), EC 2.5.1.90
   Farnesyldiphosphate + 5 Isopentenyldiphosphate -> Farnesylfarnesylgeraniol + 5 PPi + 5 H+  (cytosol)
   Genes: ftl:FTL_1041

7. (E)-4-hydroxy-3-methylbut-2-en-1-yl diphosphate reductase, EC 1.17.1.2
   NADPH + H+ + 1-Hydroxy-2-methyl-2-butenyl 4-diphosphate -> Isopentenyldiphosphate + H2O + NADP  (cytosol)
   Genes: sth:STH1670 or ftl:FTL_0327

8. Di-Trans,Poly-Cis-Decaprenyl-Diphosphate:Isopentenyl-Diphosphate, EC 2.5.1.31
   trans,trans,cis-Geranylgeranyl diphosphate + 7 Isopentenyldiphosphate -> 7 PPi + 7 H+ + Bactoprenyl diphosphate  (cytosol)
   Genes: ftw:FTW_1765

9. 1-Deoxy-D-xylulose-5-phosphate isomeroreductase, EC 1.1.1.267
   2-C-methyl-D-erythritol4-phosphate + NADP <-> NADPH + H+ + 1-deoxy-D-xylulose5-phosphate  (cytosol)
   Genes: ftl:FTL_0534

10. 2-C-methyl-D-erythritol 2,4-cyclodiphosphate synthase, EC 4.6.1.12
   CMP + 2-C-methyl-D-erythritol2-4-cyclodiphosphate -> 2-phospho-4--cytidine5-diphospho-2-C-methyl-D-erythritol  (cytosol)
   Genes: fth:FTH_0823

Genes: ftl:FTL_0151, ftl:FTL_0875, ftl:FTL_0534, sth:STH1670, ftl:FTL_0327, ftl:FTL_1041, fth:FTH_0823, ftw:FTW_1765, ftl:FTL_0546